One subsystem of O_786 (SysBioChalmers/EnzymeConstrained_humanModels), a genome-scale metabolic model of Homo sapiens: 32 reactions and 37 genes.

1. 3Alpha, 7Alpha, 12Alpha-Trihydroxy-5Beta-Cholest-24-Enoyl Coenzyme A Hydratase, EC 4.2.1.107
   3alpha,7alpha,12alpha-trihydroxy-5beta-cholest-24-enoyl-CoA + H2O => (24R,25R)3alpha,7alpha,12alpha,24-tetrahydroxy-5beta-cholestanoyl-CoA  (mitochondria)
   Genes: ACAA1 and EHHADH and HSD17B4
   Evidence: PMID 10709654

2. 3-Hydroxyacyl Coenzyme A Dehydrogenase, EC 1.1.1.35, 1.1.1.211
   (24R,25R)3alpha,7alpha,12alpha,24-tetrahydroxy-5beta-cholestanoyl-CoA + NAD+ <=> 3alpha,7alpha,12alpha-trihydroxy-5beta-24-oxocholestanoyl-CoA + H+ + NADH  (mitochondria)
   Genes: HSD17B10 and HADHA and HADH
   Evidence: PMID 10709654

3. HMR_1920, EC 3.1.6.2
   cholesterol-sulfate + H2O => cholesterol + H+ + sulfate  (cytosol)
   Genes: STS
   Evidence: PMID 1606923, 10049998

4. HMR_1924
   cholesterol + STAR => cholesterol-STAR  (cytosol)
   Genes: STARD7 or STARD8 or STARD13 or STARD9 or STARD4 or STARD5 or STARD10
   Evidence: PMID 15897605

5. HMR 1927, EC 1.14.13.-
   cholesterol + H+ + NADPH + O2 => 22beta-hydroxycholesterol + H2O + NADP+  (mitochondria)
   Genes: COQ6 or CYP2E1 or CYP4V2
   Evidence: PMID 9578606, 3024157

6. HMR_2003, EC 1.1.1.213
   3alpha-hydroxy-5alpha-pregnan-20-one + NADP+ <=> 5alpha-pregnane-3,20-dione + H+ + NADPH  (cytosol)
   Genes: AKR1C3

7. Transferred to 1.3.1.30 And 1.3.1.22
   5alpha-pregnane-3,20-dione + NADP+ <=> H+ + NADPH + progesterone  (cytosol)
   Genes: SRD5A3 or SRD5A1

8. Steroid 21-Monooxygenase, EC 1.14.99.10
   H+ + NADPH + O2 + progesterone => 11-deoxycorticosterone + H2O + NADP+  (cytosol)
   Genes: CYP21A2
   Evidence: PMID 3487786, 3038528

9. HMR_2004, EC 1.1.1.50
   5alpha-pregnane-3,20-dione + H+ + NADH <=> allopregnanolone + NAD+  (cytosol)
   Genes: AKR1C4
   Evidence: PMID 12416991

10. HMR_2005, EC 1.14.99.10
   allopregnanolone + H+ + NADH + O2 => 21-hydroxyallopregnanolone + H2O + NAD+  (cytosol)
   Genes: CYP21A2
   Evidence: PMID 12376740

11. HMR_4766, EC 2.4.1.17
   bilirubin + 2 UDP-glucuronate => bilirubin-bisglucuronoside + 2 UDP  (endoplasmic reticulum)
   Genes: UGT1A6 or UGT1A1 or ENSG00000242366 or UGT1A4
   Evidence: PMID 10575553, 12920162, 16399341

12. HMR_7935, EC 1.14.15.6
   cholesterol + H+ + NADPH + 2 O2 => 2 H2O + isocaproic-aldehyde + NADP+ + pregnenolone  (mitochondria)
   Genes: CYP11A1

13. HMR_7952, EC 3.1.6.2
   dehydroepiandrosterone sulfate + H2O => dehydroepiandrosterone + H+ + sulfate  (endoplasmic reticulum)
   Genes: STS

14. HMR_7954, EC 5.3.3.1
   dehydroepiandrosterone + NAD+ => 4-androstene-3,17-dione + H+ + NADH  (endoplasmic reticulum)
   Genes: HSD3B1

15. HMR_7940
   4-androstene-3,17-dione + NADPH + 2 O2 => estrone + formate + 2 H2O + NADP+  (endoplasmic reticulum)
   Genes: CYP3A5 or CYP2E1 or CYP1B1 or CYP2U1 or CYP4F11

16. HMR_7962, EC 2.4.1.17
   estrone + UDP-glucuronate => estrone-glucuronide + UDP  (endoplasmic reticulum)
   Genes: UGT1A1 or ENSG00000242366

17. HMR_7968, EC 1.1.1.62, 1.1.1.64
   estrone + H+ + NADH => estradiol-17beta + NAD+  (endoplasmic reticulum)
   Genes: HSD17B7 or HSD17B12 or HSD17B11 or HSD17B8

18. HMR_7648, EC 2.4.1.17
   estradiol-17beta + UDP-glucuronate => estradiol-17beta 3-glucuronide + UDP  (endoplasmic reticulum)
   Genes: UGT1A6 or UGT1A1 or ENSG00000242366 or UGT1A4

19. 17Beta-Estradiol 17-Dehydrogenase, EC 1.1.1.62, 1.1.1.64
   estrone [endoplasmic reticulum] + H+ [cytosol] + NADPH [endoplasmic reticulum] => estradiol-17beta [endoplasmic reticulum] + NADP+ [endoplasmic reticulum]
   Genes: HSD17B7 or HSD17B12 or HSD17B11 or HSD17B8
   Evidence: PMID 19027824

20. Testicular 17-Beta-Hydroxysteroid Dehydrogenase, EC 1.1.1.62
   estrone + H+ + NADPH => estradiol-17beta + NADP+  (endoplasmic reticulum)
   Genes: HSD17B7
   Evidence: PMID 12732193

21. HMR_7955, EC 1.1.1.239
   4-androstene-3,17-dione + H+ + NADH => NAD+ + testosterone  (endoplasmic reticulum)
   Genes: HSD17B8

22. HMR_7941
   NADPH + 2 O2 + testosterone => estradiol-17beta + formate + 2 H2O + NADP+  (endoplasmic reticulum)
   Genes: CYP3A5 or CYP2E1 or CYP1B1 or CYP2U1 or CYP4F11

23. HMR_7957, EC 1.14.14.1
   H+ + NADPH + O2 + testosterone => 19-hydroxytestosterone + H2O + NADP+  (endoplasmic reticulum)
   Genes: CYP3A5 or CYP2E1 or CYP1B1 or CYP2U1 or CYP4F11

24. HMR_7959, EC 2.4.1.17
   testosterone + UDP-glucuronate => testosterone glucuronide + UDP  (endoplasmic reticulum)
   Genes: UGT1A1 or ENSG00000242366

25. HMR_7965, EC 2.4.1.17
   androsterone + UDP-glucuronate => androsterone-glucuronide + UDP  (endoplasmic reticulum)
   Genes: UGT1A1 or ENSG00000242366

26. HMR_7970, EC 1.1.1.270
   androsterone + H+ + NADPH + 1.5 O2 => 16alpha-hydroxydehydroepiandrosterone + 2 H2O + NADP+  (endoplasmic reticulum)
   Genes: HSD17B7

27. HMR_7980, EC 2.4.1.17
   etiocholanolone + UDP-glucuronate => etiocholan-3alpha-ol-17-one 3-glucuronide + UDP  (endoplasmic reticulum)
   Genes: UGT1A1 or ENSG00000242366

28. HMR_7987, EC 2.4.1.17
   5-alpha-dihydrotestosterone + UDP-glucuronate => 5alpha-dihydrotestosterone-glucuronide + UDP  (endoplasmic reticulum)
   Genes: UGT1A1 or ENSG00000242366

29. UDP-Glucuronosyltransferase 1-10 Precursor, Microsomal, EC 2.4.1.17
   bilirubin + UDP-glucuronate <=> bilirubin-monoglucuronoside + UDP  (endoplasmic reticulum)
   Genes: ENSG00000242366
   Evidence: PMID 7945246

30. ESTR2r, EC 6.2.1.2
   16alpha-hydroxyestrone + H+ + NADH => estriol + NAD+  (endoplasmic reticulum)

31. HMR_7984, EC 2.4.1.17
   estriol + UDP-glucuronate => 16-glucuronide-estriol + UDP  (endoplasmic reticulum)
   Genes: UGT1A1 or ENSG00000242366

32. HMR_10066
   20alpha-hydroxy-4-pregnen-3-one + NAD+ => H+ + NADH + progesterone  (cytosol)
   Genes: AKR1C1
   Evidence: PMID 11013348, 6935192, 10557352, 8172618

Subsystem: Steroid metabolism